One subsystem of bsubtilis (hollowjellyfish0405/GEM-Analysis-gapseq-AlphaGEM-Zebrafish), a genome-scale metabolic model of an organism or community that the file does not name: 4 reactions and 5 genes.

1. 5-phosphoribosylamine:diphosphate phospho-alpha-D-ribosyltransferase (glutamate-amidating), EC 2.4.2.14
   H2O + L-Glutamine + PRPP -> PPi + H+ + L-Glutamate + 5-Phosphoribosylamine  (cytosol)
   Genes: sp_P00497_P00497

2. 5-Phospho-D-ribosylamine:glycine ligase (ADP-forming), EC 6.3.4.13, 6.3.1.3
   ATP + Glycine + 5-Phosphoribosylamine -> Phosphate + H+ + ADP + GAR  (cytosol)
   Genes: sp_P12039_P12039

3. 5'-Phosphoribosylformylglycinamide:L-glutamine amido-ligase (ADP-forming), EC 6.3.5.3
   H2O + ATP + L-Glutamine + N-Formyl-GAR -> Phosphate + H+ + ADP + L-Glutamate + 5'-Phosphoribosylformylglycinamidine  (cytosol)
   Genes: sp_P12041_P12041 and sp_P12042_P12042

4. 2-(Formamido)-N1-(5-phosphoribosyl)acetamidine cyclo-ligase (ADP-forming), EC 6.3.3.1
   ATP + 5'-Phosphoribosylformylglycinamidine -> Phosphate + H+ + ADP + AIR  (cytosol)
   Genes: sp_P12043_P12043

Genes: sp_P00497_P00497, sp_P12039_P12039, sp_P12043_P12043, sp_P12041_P12041, sp_P12042_P12042

Subsystem: 5-aminoimidazole ribonucleotide biosynthesis II